One subsystem of EMBL GEMs Actinomyces gerencseriae DSM 6844, a genome-scale metabolic model of Actinomyces gerencseriae DSM 6844: 109 reactions and 32 genes.
The model file names no subsystems; reactions are grouped by the subsystem or pathway that their identifiers have in BiGG, VMH, KEGG or MetaCyc, so a group may be only a fragment of its pathway.

1. 3-oxoacyl-[acyl-carrier-protein] reductase (n-C4:0), EC 1.1.1.100
   Acetoacetyl-ACP + H+ + NADPH ⇌ (3R)-3-Hydroxyacyl-[acyl-carrier protein] + NADP+  (cytosol)
   Genes: WP_026407634.1

2. 3-hydroxyacyl-[acyl-carrier-protein] dehydratase (n-C4:0), EC 4.2.1.58
   (3R)-3-Hydroxyacyl-[acyl-carrier protein] → But-2-enoyl-[acyl-carrier protein] + H2O  (cytosol)
   Genes: WP_051268790.1

3. Enoyl-[acyl-carrier-protein] reductase (NADH) (n-C4:0), EC 2.3.1.-
   But-2-enoyl-[acyl-carrier protein] + H+ + NADH → Butyryl-ACP (n-C4:0ACP) + NAD+  (cytosol)

4. 3-oxoacyl-[acyl-carrier-protein] synthase (n-C6:0), EC 2.3.1.86
   Butyryl-ACP (n-C4:0ACP) + H+ + Malonyl-[acyl-carrier protein] → 3-Oxohexanoyl-[acyl-carrier protein] + Acyl carrier protein + CO2  (cytosol)
   Genes: WP_026407630.1 or WP_034494845.1

5. 3-oxoacyl-[acyl-carrier-protein] reductase (n-C6:0), EC 2.3.1.86
   3-Oxohexanoyl-[acyl-carrier protein] + H+ + NADPH ⇌ (R)-3-Hydroxyhexanoyl-[acyl-carrier protein] + NADP+  (cytosol)
   Genes: WP_026407634.1

6. 3-hydroxyacyl-[acyl-carrier-protein] dehydratase (n-C6:0), EC 4.2.1.59
   (R)-3-Hydroxyhexanoyl-[acyl-carrier protein] → H2O + Trans-Hex-2-enoyl-[acyl-carrier protein]  (cytosol)
   Genes: WP_051268790.1

7. Enoyl-[acyl-carrier-protein] reductase (NADH) (n-C6:0), EC 2.3.1.-
   H+ + NADH + Trans-Hex-2-enoyl-[acyl-carrier protein] → Hexanoyl-ACP (n-C6:0ACP) + NAD+  (cytosol)

8. 3-oxoacyl-[acyl-carrier-protein] synthase (n-C8:0), EC 2.3.1.86
   H+ + Hexanoyl-ACP (n-C6:0ACP) + Malonyl-[acyl-carrier protein] → 3-Oxooctanoyl-[acyl-carrier protein] + Acyl carrier protein + CO2  (cytosol)
   Genes: WP_026407630.1 or WP_034494845.1

9. 3-oxoacyl-[acyl-carrier-protein] reductase (n-C8:0), EC 2.3.1.86
   3-Oxooctanoyl-[acyl-carrier protein] + H+ + NADPH ⇌ (R)-3-Hydroxyoctanoyl-[acyl-carrier protein] + NADP+  (cytosol)
   Genes: WP_026407634.1

10. 3-hydroxyacyl-[acyl-carrier-protein] dehydratase (n-C8:0), EC 4.2.1.59
   (R)-3-Hydroxyoctanoyl-[acyl-carrier protein] → H2O + Trans-Oct-2-enoyl-[acyl-carrier protein]  (cytosol)
   Genes: WP_051268790.1

11. Enoyl-[acyl-carrier-protein] reductase (NADH) (n-C8:0), EC 2.3.1.-
   H+ + NADH + Trans-Oct-2-enoyl-[acyl-carrier protein] → NAD+ + Octanoyl-ACP (n-C8:0ACP)  (cytosol)

12. 3-oxoacyl-[acyl-carrier-protein] synthase (n-C10:0), EC 2.3.1.86
   H+ + Malonyl-[acyl-carrier protein] + Octanoyl-ACP (n-C8:0ACP) → 3-Oxodecanoyl-[acyl-carrier protein] + Acyl carrier protein + CO2  (cytosol)
   Genes: WP_026407630.1 or WP_034494845.1

13. 3-oxoacyl-[acyl-carrier-protein] reductase (n-C10:0), EC 2.3.1.86
   3-Oxodecanoyl-[acyl-carrier protein] + H+ + NADPH ⇌ (R)-3-Hydroxydecanoyl-[acyl-carrier protein] + NADP+  (cytosol)
   Genes: WP_026407634.1

14. 3-hydroxyacyl-[acyl-carrier-protein] dehydratase (n-C10:0), EC 4.2.1.59
   (R)-3-Hydroxydecanoyl-[acyl-carrier protein] → H2O + Trans-Dec-2-enoyl-[acyl-carrier protein]  (cytosol)
   Genes: WP_051268790.1

15. Trans-2-decenoyl-ACP isomerase
   Trans-Dec-2-enoyl-[acyl-carrier protein] ⇌ Cis-dec-3-enoyl-[acyl-carrier protein] (n-C10:1)  (cytosol)

16. 3-oxoacyl-[acyl-carrier-protein] synthase (n-C12:1), EC 2.3.1.41
   Cis-dec-3-enoyl-[acyl-carrier protein] (n-C10:1) + H+ + Malonyl-[acyl-carrier protein] → 3-oxo-cis-dodec-5-enoyl-[acyl-carrier protein] + Acyl carrier protein + CO2  (cytosol)
   Genes: WP_026407630.1 or WP_034494845.1

17. 3-oxoacyl-[acyl-carrier-protein] reductase (n-C12:1), EC 1.1.1.100
   3-oxo-cis-dodec-5-enoyl-[acyl-carrier protein] + H+ + NADPH → (R)-3-hydroxy-cis-dodec-5-enoyl-[acyl-carrier protein] + NADP+  (cytosol)
   Genes: WP_026407634.1

18. 3-hydroxyacyl-[acyl-carrier-protein] dehydratase (n-C12:1), EC 4.2.1.61
   (R)-3-hydroxy-cis-dodec-5-enoyl-[acyl-carrier protein] → H2O + Trans-3-cis-5-dodecenoyl-[acyl-carrier protein]  (cytosol)
   Genes: WP_051268790.1

19. Enoyl-[acyl-carrier-protein] reductase (NADH) (n-C12:1), EC 1.3.1.9
   H+ + NADH + Trans-3-cis-5-dodecenoyl-[acyl-carrier protein] → Cis-dodec-5-enoyl-[acyl-carrier protein] (n-C12:1) + NAD+  (cytosol)

20. 3-oxoacyl-[acyl-carrier-protein] synthase (n-C14:1), EC 2.3.1.41
   Cis-dodec-5-enoyl-[acyl-carrier protein] (n-C12:1) + H+ + Malonyl-[acyl-carrier protein] → 3-oxo-cis-myristol-7-eoyl-[acyl-carrier protein] + Acyl carrier protein + CO2  (cytosol)
   Genes: WP_026407630.1 or WP_034494845.1

21. 3-oxoacyl-[acyl-carrier-protein] reductase (n-C14:1), EC 1.1.1.100
   3-oxo-cis-myristol-7-eoyl-[acyl-carrier protein] + H+ + NADPH → (R)-3-hydroxy-cis-myristol-7-eoyl-[acyl-carrier protein] + NADP+  (cytosol)
   Genes: WP_026407634.1

22. 3-hydroxyacyl-[acyl-carrier-protein] dehydratase (n-C14:1), EC 4.2.1.61
   (R)-3-hydroxy-cis-myristol-7-eoyl-[acyl-carrier protein] → H2O + Trans-3-cis-7-myristoleoyl-[acyl-carrier protein]  (cytosol)
   Genes: WP_051268790.1

23. Enoyl-[acyl-carrier-protein] reductase (NADH) (n-C14:1), EC 1.3.1.9
   H+ + NADH + Trans-3-cis-7-myristoleoyl-[acyl-carrier protein] → NAD+ + Cis-tetradec-7-enoyl-[acyl-carrier protein] (n-C14:1)  (cytosol)

24. 3-oxoacyl-[acyl-carrier-protein] synthase (n-C16:1), EC 2.3.1.41
   H+ + Malonyl-[acyl-carrier protein] + Cis-tetradec-7-enoyl-[acyl-carrier protein] (n-C14:1) → 3-oxo-cis-palm-9-eoyl-[acyl-carrier protein] + Acyl carrier protein + CO2  (cytosol)
   Genes: WP_026407630.1 or WP_034494845.1

25. 3-oxoacyl-[acyl-carrier-protein] reductase (n-C16:1), EC 1.1.1.100
   3-oxo-cis-palm-9-eoyl-[acyl-carrier protein] + H+ + NADPH → (R)-3-hydroxy-cis-palm-9-eoyl-[acyl-carrier protein] + NADP+  (cytosol)
   Genes: WP_026407634.1

26. 3-hydroxyacyl-[acyl-carrier-protein] dehydratase (n-C16:1), EC 4.2.1.61
   (R)-3-hydroxy-cis-palm-9-eoyl-[acyl-carrier protein] → H2O + Trans-3-cis-9-palmitoleoyl-[acyl-carrier protein]  (cytosol)
   Genes: WP_051268790.1

27. Enoyl-[acyl-carrier-protein] reductase (NADPH) (n-C16:1), EC 1.3.1.10
   H+ + NADPH + Trans-3-cis-9-palmitoleoyl-[acyl-carrier protein] → Cis-hexadec-9-enoyl-[acyl-carrier protein] (n-C16:1) + NADP+  (cytosol)

28. 3-oxoacyl-[acyl-carrier-protein] synthase (n-C18:1), EC 2.3.1.179
   H+ + Cis-hexadec-9-enoyl-[acyl-carrier protein] (n-C16:1) + Malonyl-[acyl-carrier protein] → 3-oxo-cis-vacc-11-enoyl-[acyl-carrier protein] + Acyl carrier protein + CO2  (cytosol)
   Genes: WP_026407630.1 or WP_034494845.1

29. 3-oxoacyl-[acyl-carrier-protein] reductase (n-C18:1), EC 1.1.1.100
   3-oxo-cis-vacc-11-enoyl-[acyl-carrier protein] + H+ + NADPH → (R)-3-hydroxy-cis-vacc-11-enoyl-[acyl-carrier protein] + NADP+  (cytosol)
   Genes: WP_026407634.1

30. 3-hydroxyacyl-[acyl-carrier-protein] dehydratase (n-C18:1), EC 4.2.1.61
   (R)-3-hydroxy-cis-vacc-11-enoyl-[acyl-carrier protein] → H2O + Trans-3-cis-11-vacceoyl-[acyl-carrier protein]  (cytosol)
   Genes: WP_051268790.1

31. Enoyl-[acyl-carrier-protein] reductase (NADH) (n-C18:1), EC 1.3.1.9
   H+ + NADH + Trans-3-cis-11-vacceoyl-[acyl-carrier protein] → NAD+ + Cis-octadec-11-enoyl-[acyl-carrier protein] (n-C18:1)  (cytosol)

32. Acyl-[acyl-carrier-protein] synthetase  (n-C14:1), EC 6.2.1.20
   Acyl carrier protein + ATP + Tetradecenoate (n-C14:1) → AMP + Diphosphate + Cis-tetradec-7-enoyl-[acyl-carrier protein] (n-C14:1)  (cytosol)

33. Acyl-[acyl-carrier-protein] synthetase  (n-C16:0), EC 6.2.1.20
   Acyl carrier protein + ATP + Hexadecanoate (n-C16:0) → AMP + Palmitoyl-ACP (n-C16:0ACP) + Diphosphate  (cytosol)

34. 3-oxoacyl-[acyl-carrier-protein] synthase (n-C18:0), EC 2.3.1.41
   H+ + Malonyl-[acyl-carrier protein] + Palmitoyl-ACP (n-C16:0ACP) → 3-Oxooctadecanoyl-[acyl-carrier protein] + Acyl carrier protein + CO2  (cytosol)
   Genes: WP_026407630.1 or WP_034494845.1

35. 3-oxoacyl-[acyl-carrier-protein] reductase (n-C18:0), EC 1.1.1.100
   3-Oxooctadecanoyl-[acyl-carrier protein] + H+ + NADPH ⇌ (R)-3-Hydroxyoctadecanoyl-[acyl-carrier protein] + NADP+  (cytosol)
   Genes: WP_026407634.1

36. 3-hydroxyacyl-[acyl-carrier-protein] dehydratase (n-C18:0), EC 4.2.1.61
   (R)-3-Hydroxyoctadecanoyl-[acyl-carrier protein] → H2O + Trans-octadec-2-enoyl-[acyl-carrier protein]  (cytosol)
   Genes: WP_051268790.1

37. Enoyl-[acyl-carrier-protein] reductase (NADH) (n-C18:0), EC 1.3.1.9
   H+ + NADH + Trans-octadec-2-enoyl-[acyl-carrier protein] → NAD+ + Octadecanoyl-ACP (n-C18:0ACP)  (cytosol)

38. Acyl-[acyl-carrier-protein] synthetase  (n-C18:0), EC 6.2.1.20
   Acyl carrier protein + ATP + Octadecanoate (n-C18:0) → AMP + Octadecanoyl-ACP (n-C18:0ACP) + Diphosphate  (cytosol)

39. Acyl-[acyl-carrier-protein] synthetase  (n-C12:0), EC 6.2.1.
   Acyl carrier protein + ATP + Dodecanoate (n-C12:0) → AMP + Dodecanoyl-ACP (n-C12:0ACP) + Diphosphate  (cytosol)

40. 3-oxoacyl-[acyl-carrier-protein] synthase (n-C14:0), EC 2.3.1.86
   Dodecanoyl-ACP (n-C12:0ACP) + H+ + Malonyl-[acyl-carrier protein] → 3-Oxotetradecanoyl-[acyl-carrier protein] + Acyl carrier protein + CO2  (cytosol)
   Genes: WP_026407630.1 or WP_034494845.1

41. 3-oxoacyl-[acyl-carrier-protein] reductase (n-C14:0), EC 2.3.1.86
   3-Oxotetradecanoyl-[acyl-carrier protein] + H+ + NADPH ⇌ (R)-3-Hydroxytetradecanoyl-[acyl-carrier protein] + NADP+  (cytosol)
   Genes: WP_026407634.1

42. 3-hydroxyacyl-[acyl-carrier-protein] dehydratase (n-C14:0), EC 4.2.1.59
   (R)-3-Hydroxytetradecanoyl-[acyl-carrier protein] → H2O + Trans-Tetradec-2-enoyl-[acyl-carrier protein]  (cytosol)
   Genes: WP_051268790.1

43. Enoyl-[acyl-carrier-protein] reductase (NADH) (n-C14:0), EC 2.3.1.-
   H+ + NADH + Trans-Tetradec-2-enoyl-[acyl-carrier protein] → Myristoyl-ACP (n-C14:0ACP) + NAD+  (cytosol)

44. 3-oxoacyl-[acyl-carrier-protein] synthase (n-C16:0), EC 2.3.1.86
   H+ + Malonyl-[acyl-carrier protein] + Myristoyl-ACP (n-C14:0ACP) → 3-Oxohexadecanoyl-[acyl-carrier protein] + Acyl carrier protein + CO2  (cytosol)
   Genes: WP_026407630.1 or WP_034494845.1

45. 3-oxoacyl-[acyl-carrier-protein] reductase (n-C16:0), EC 2.3.1.86
   3-Oxohexadecanoyl-[acyl-carrier protein] + H+ + NADPH ⇌ R-3-hydroxypalmitoyl-[acyl-carrier protein] + NADP+  (cytosol)
   Genes: WP_026407634.1

46. 3-hydroxyacyl-[acyl-carrier-protein] dehydratase (n-C16:0), EC 4.2.1.59
   R-3-hydroxypalmitoyl-[acyl-carrier protein] → H2O + Trans-Hexadec-2-enoyl-[acyl-carrier protein]  (cytosol)
   Genes: WP_051268790.1

47. Enoyl-[acyl-carrier-protein] reductase (NADH) (n-C16:0), EC 1.3.1.9
   H+ + NADH + Trans-Hexadec-2-enoyl-[acyl-carrier protein] → NAD+ + Palmitoyl-ACP (n-C16:0ACP)  (cytosol)

48. Acyl-[acyl-carrier-protein] synthetase  (n-C10:0), EC 6.2.1.20
   Acyl carrier protein + ATP + Decanoate (n-C10:0) → AMP + Decanoyl-ACP (n-C10:0ACP) + Diphosphate  (cytosol)

49. 3-oxoacyl-[acyl-carrier-protein] synthase (n-C12:0), EC 2.3.1.86
   Decanoyl-ACP (n-C10:0ACP) + H+ + Malonyl-[acyl-carrier protein] → 3-Oxododecanoyl-[acyl-carrier protein] + Acyl carrier protein + CO2  (cytosol)
   Genes: WP_026407630.1 or WP_034494845.1

50. 3-oxoacyl-[acyl-carrier-protein] reductase (n-C12:0), EC 2.3.1.86
   3-Oxododecanoyl-[acyl-carrier protein] + H+ + NADPH ⇌ (R)-3-Hydroxydodecanoyl-[acyl-carrier protein] + NADP+  (cytosol)
   Genes: WP_026407634.1

51. 3-hydroxyacyl-[acyl-carrier-protein] dehydratase (n-C12:0), EC 4.2.1.59
   (R)-3-Hydroxydodecanoyl-[acyl-carrier protein] → H2O + Trans-Dodec-2-enoyl-[acyl-carrier protein]  (cytosol)
   Genes: WP_051268790.1

52. Enoyl-[acyl-carrier-protein] reductase (NADH) (n-C12:0), EC 2.3.1.-
   H+ + NADH + Trans-Dodec-2-enoyl-[acyl-carrier protein] → Dodecanoyl-ACP (n-C12:0ACP) + NAD+  (cytosol)

53. D-alanine-D-alanine ligase (reversible), EC 6.3.2.4
   2 D-Alanine + ATP ⇌ ADP + D-Alanyl-D-alanine + H+ + Phosphate  (cytosol)
   Genes: WP_026406890.1 or WP_034495253.1

54. UDP-N-acetylmuramoyl-L-alanyl-D-glutamyl-meso-2,6-diaminopimeloyl-D-alanyl-D-alanine synthetase, EC 6.3.2.10
   D-Alanyl-D-alanine + ATP + UDP-N-acetylmuramoyl-L-alanyl-D-gamma-glutamyl-meso-2,6-diaminopimelate → ADP + H+ + Phosphate + UDP-N-acetylmuramoyl-L-alanyl-D-glutamyl-meso-2,6-diaminopimeloyl-D-alanyl-D-alanine  (cytosol)
   Genes: WP_034493950.1

55. Phospho-N-acetylmuramoyl-pentapeptide-transferase (meso-2,6-diaminopimelate), EC 2.7.8.13
   Undecaprenyl phosphate + UDP-N-acetylmuramoyl-L-alanyl-D-glutamyl-meso-2,6-diaminopimeloyl-D-alanyl-D-alanine → Undecaprenyl-diphospho-N-acetylmuramoyl-L-alanyl-D-glutamyl-meso-2,6-diaminopimeloyl-D-alanyl-D-alanine + UMP  (cytosol)
   Genes: WP_026406490.1

56. UDP-N-acetylglucosamine-N-acetylmuramyl-(pentapeptide)pyrophosphoryl-undecaprenol N-acetylglucosamine transferase, EC 2.4.1.227
   UDP-N-acetyl-D-glucosamine + Undecaprenyl-diphospho-N-acetylmuramoyl-L-alanyl-D-glutamyl-meso-2,6-diaminopimeloyl-D-alanyl-D-alanine → H+ + Undecaprenyl-diphospho-N-acetylmuramoyl-(N-acetylglucosamine)-L-ala-D-glu-meso-2,6-diaminopimeloyl-D-ala-D-ala + UDP  (cytosol)
   Genes: WP_026406493.1

57. Ethanolamine ammonia-lyase, EC 4.3.1.7
   Ethanolamine → Acetaldehyde + Ammonium  (cytosol)

58. Fatty-acid-CoA ligase (decanoate transport via vectoral Co-A coupling)
   ATP [cytosol] + CoA [cytosol] + Decanoate (n-C10:0) [periplasm] + H+ [periplasm] → AMP [cytosol] + Decanoyl-CoA (n-C10:0CoA) [cytosol] + H+ [cytosol] + Diphosphate [cytosol]
   Genes: WP_026406479.1

59. Fatty-acid-CoA thioesterase (decanoate), EC 3.1.2.2
   Decanoyl-CoA (n-C10:0CoA) + H2O → CoA + Decanoate (n-C10:0) + H+  (cytosol)
   Genes: WP_026406344.1

60. Fatty-acid-CoA ligase (dodecanoate transport via vectoral Co-A coupling)
   ATP [cytosol] + CoA [cytosol] + Dodecanoate (n-C12:0) [periplasm] + H+ [periplasm] → AMP [cytosol] + Dodecanoyl-CoA (n-C12:0CoA) [cytosol] + H+ [cytosol] + Diphosphate [cytosol]
   Genes: WP_026406479.1

61. Fatty-acid-CoA thioesterase (dodecanoate), EC 3.1.2.2
   Dodecanoyl-CoA (n-C12:0CoA) + H2O → CoA + Dodecanoate (n-C12:0) + H+  (cytosol)
   Genes: WP_026406344.1

62. Fatty-acid-CoA ligase (tetradecanoate transport via vectoral Co-A coupling)
   ATP [cytosol] + CoA [cytosol] + H+ [periplasm] + Tetradecanoate (n-C14:0) [periplasm] → AMP [cytosol] + H+ [cytosol] + Diphosphate [cytosol] + Tetradecanoyl-CoA (n-C14:0CoA) [cytosol]
   Genes: WP_026406479.1

63. Fatty-acid-CoA thioesterase (tetradecanoate), EC 3.1.2.2
   H2O + Tetradecanoyl-CoA (n-C14:0CoA) → CoA + H+ + Tetradecanoate (n-C14:0)  (cytosol)
   Genes: WP_026406344.1

64. Fatty-acid-CoA ligase (tetradecenoate transport via vectoral Co-A coupling)
   ATP [cytosol] + CoA [cytosol] + H+ [periplasm] + Tetradecenoate (n-C14:1) [periplasm] → AMP [cytosol] + H+ [cytosol] + Diphosphate [cytosol] + Tetradecenoyl-CoA (n-C14:1CoA) [cytosol]
   Genes: WP_026406479.1

65. Fatty-acid-CoA thioesterase (tetradecenoate)
   H2O + Tetradecenoyl-CoA (n-C14:1CoA) → CoA + H+ + Tetradecenoate (n-C14:1)  (cytosol)
   Genes: WP_026406344.1

66. Fatty-acid-CoA ligase (hexadecanoate transport via vectoral Co-A coupling)
   ATP [cytosol] + CoA [cytosol] + H+ [periplasm] + Hexadecanoate (n-C16:0) [periplasm] → AMP [cytosol] + H+ [cytosol] + Palmitoyl-CoA (n-C16:0CoA) [cytosol] + Diphosphate [cytosol]
   Genes: WP_026406479.1

67. Fatty-acid-CoA thioesterase (hexadecanoate), EC 3.1.2.22
   H2O + Palmitoyl-CoA (n-C16:0CoA) → CoA + H+ + Hexadecanoate (n-C16:0)  (cytosol)
   Genes: WP_026406344.1

68. Fatty-acid-CoA ligase (hexadecenoate transport via vectoral Co-A coupling)
   ATP [cytosol] + CoA [cytosol] + H+ [periplasm] + Hexadecenoate (n-C16:1) [periplasm] → AMP [cytosol] + H+ [cytosol] + Hexadecenoyl-CoA (n-C16:1CoA) [cytosol] + Diphosphate [cytosol]
   Genes: WP_026406479.1

69. Fatty-acid-CoA thioesterase (hexadecenoate)
   H2O + Hexadecenoyl-CoA (n-C16:1CoA) → CoA + H+ + Hexadecenoate (n-C16:1)  (cytosol)
   Genes: WP_026406344.1

70. Fatty-acid-CoA ligase (octadecanoate transport via vectoral Co-A coupling)
   ATP [cytosol] + CoA [cytosol] + H+ [periplasm] + Octadecanoate (n-C18:0) [periplasm] → AMP [cytosol] + H+ [cytosol] + Diphosphate [cytosol] + Stearoyl-CoA (n-C18:0CoA) [cytosol]
   Genes: WP_026406479.1

71. Fatty-acid-CoA thioesterase (octadecanoate), EC 3.1.2.2
   H2O + Stearoyl-CoA (n-C18:0CoA) → CoA + H+ + Octadecanoate (n-C18:0)  (cytosol)
   Genes: WP_026406344.1

72. Fatty-acid-CoA ligase (octadecenoate transport via vectoral Co-A coupling)
   ATP [cytosol] + CoA [cytosol] + H+ [periplasm] + Octadecenoate (n-C18:1) [periplasm] → AMP [cytosol] + H+ [cytosol] + Octadecenoyl-CoA (n-C18:1CoA) [cytosol] + Diphosphate [cytosol]
   Genes: WP_026406479.1

73. Fatty-acid-CoA thioesterase (octadecenoate)
   H2O + Octadecenoyl-CoA (n-C18:1CoA) → CoA + H+ + Octadecenoate (n-C18:1)  (cytosol)
   Genes: WP_026406344.1

74. Fatty-acid-CoA ligase (hexanoate transport via vectoral Co-A coupling)
   ATP [cytosol] + CoA [cytosol] + H+ [periplasm] + Hexanoate (n-C6:0) [periplasm] → AMP [cytosol] + H+ [cytosol] + Hexanoyl-CoA (n-C6:0CoA) [cytosol] + Diphosphate [cytosol]
   Genes: WP_026406479.1

75. Fatty-acid-CoA thioesterase (hexanoate)
   H2O + Hexanoyl-CoA (n-C6:0CoA) → CoA + H+ + Hexanoate (n-C6:0)  (cytosol)
   Genes: WP_026406344.1

76. Fatty-acid-CoA ligase (octanoate transport via vectoral Co-A coupling)
   ATP [cytosol] + CoA [cytosol] + H+ [periplasm] + Octanoate (n-C8:0) [periplasm] → AMP [cytosol] + H+ [cytosol] + Octanoyl-CoA (n-C8:0CoA) [cytosol] + Diphosphate [cytosol]
   Genes: WP_026406479.1

77. Fatty-acid-CoA thioesterase (octanoate)
   H2O + Octanoyl-CoA (n-C8:0CoA) → CoA + H+ + Octanoate (n-C8:0)  (cytosol)
   Genes: WP_026406344.1

78. Glucosamine-1-phosphate N-acetyltransferase, EC 2.3.1.157
   Acetyl-CoA + D-Glucosamine 1-phosphate → N-Acetyl-D-glucosamine 1-phosphate + CoA + H+  (cytosol)
   Genes: WP_026406777.1 or WP_026407942.1

79. UDP-N-acetylglucosamine diphosphorylase, EC 2.7.7.23
   N-Acetyl-D-glucosamine 1-phosphate + H+ + UTP → Diphosphate + UDP-N-acetyl-D-glucosamine  (cytosol)
   Genes: WP_026406777.1 or WP_026407942.1

80. UDP-N-acetylglucosamine 1-carboxyvinyltransferase, EC 2.5.1.7
   Phosphoenolpyruvate + UDP-N-acetyl-D-glucosamine → Phosphate + UDP-N-acetyl-3-O-(1-carboxyvinyl)-D-glucosamine  (cytosol)
   Genes: WP_026406888.1

81. UDP-N-acetylenolpyruvoylglucosamine reductase, EC 1.3.1.98
   H+ + NADPH + UDP-N-acetyl-3-O-(1-carboxyvinyl)-D-glucosamine → NADP+ + UDP-N-acetylmuramate  (cytosol)
   Genes: WP_026406725.1

82. UDP-N-acetylmuramoyl-L-alanine synthetase, EC 6.3.2.8
   L-Alanine + ATP + UDP-N-acetylmuramate → ADP + H+ + Phosphate + UDP-N-acetylmuramoyl-L-alanine  (cytosol)
   Genes: WP_034493952.1

83. UDP-N-acetylmuramoyl-L-alanyl-D-glutamate synthetase, EC 6.3.2.9
   ATP + D-Glutamate + UDP-N-acetylmuramoyl-L-alanine → ADP + H+ + Phosphate + UDP-N-acetylmuramoyl-L-alanyl-D-glutamate  (cytosol)
   Genes: WP_026406491.1

84. UDP-N-acetylmuramoyl-L-alanyl-D-glutamyl-meso-2,6-diaminopimelate synthetase, EC 6.3.2.13
   Meso-2,6-Diaminoheptanedioate + ATP + UDP-N-acetylmuramoyl-L-alanyl-D-glutamate → ADP + H+ + Phosphate + UDP-N-acetylmuramoyl-L-alanyl-D-gamma-glutamyl-meso-2,6-diaminopimelate  (cytosol)
   Genes: WP_026406489.1 or WP_026408494.1

85. Alpha-D-glucose cytidylyltransferase, EC 2.7.7.33
   CTP + D-Glucose 1-phosphate + H+ ⇌ Diphosphate + CDP-glucose  (cytosol)

86. CDP glucose 4 6 dehydratase, EC 4.2.1.45
   CDP-glucose → H2O + CDP-4-dehydro-6-deoxy-D-glucose  (cytosol)

87. CDP 4 dehydro 6 deoxyglucose reductase
   H+ + NADH + CDP-4-dehydro-6-deoxy-D-glucose → H2O + NAD+ + CDP-4-dehydro-3-6-dideoxy-D-glucose  (cytosol)

88. CDP abequose synthase
   H+ + NADH + CDP-4-dehydro-3-6-dideoxy-D-glucose → NAD+ + CDP-abequose  (cytosol)

89. Abequosyl transferase
   CDP-abequose + Undecaprenyl diphosphate galactose-rhamnose-mannose → CDP + H+ + Undecaprenyl diphosphate galactose-rhamnose-mannose-abequose  (cytosol)

90. O-antigen Acetyl-Transferase
   Acetyl-CoA + Undecaprenyl diphosphate galactose-rhamnose-mannose-abequose → CoA + Undecaprenyl diphosphate galactose-rhamnose-mannose-abequose-acetyl  (cytosol)

91. Glucose-1-phosphate thymidylyltransferase, EC 2.7.7.24
   DTTP + D-Glucose 1-phosphate + H+ → DTDPglucose + Diphosphate  (cytosol)
   Genes: WP_026407941.1 or WP_026407954.1

92. DTDPglucose 4,6-dehydratase, EC 4.2.1.46
   DTDPglucose → DTDP-4-dehydro-6-deoxy-D-glucose + H2O  (cytosol)
   Genes: WP_026407951.1 or WP_026407953.1

93. DTDP-4-dehydrorhamnose 3,5-epimerase, EC 5.1.3.13
   DTDP-4-dehydro-6-deoxy-D-glucose → DTDP-4-dehydro-6-deoxy-L-mannose  (cytosol)

94. DTDP-4-dehydrorhamnose reductase, EC 1.1.1.133
   DTDP-4-dehydro-6-deoxy-L-mannose + H+ + NADPH → DTDP-L-rhamnose + NADP+  (cytosol)
   Genes: WP_034495179.1

95. Rhamnosyl transferase
   DTDP-L-rhamnose + Undecaprenyl diphosphate galactose → DTDP + H+ + Undecaprenyl diphosphate galactose-rhamnose  (cytosol)

96. Mannosyl transferase
   GDP-D-mannose + Undecaprenyl diphosphate galactose-rhamnose → GDP + H+ + Undecaprenyl diphosphate galactose-rhamnose-mannose  (cytosol)

97. UTP-glucose-1-phosphate uridylyltransferase (irreversible), EC 2.7.7.9
   D-Glucose 1-phosphate + H+ + UTP → Diphosphate + UDPglucose  (cytosol)
   Genes: WP_026407054.1 or WP_026407942.1

98. UDPglucose 6-dehydrogenase, EC 1.1.1.22
   H2O + 2 NAD+ + UDPglucose → 3 H+ + 2 NADH + UDP-D-glucuronate  (cytosol)
   Genes: WP_026407962.1

99. Glutamine-fructose-6-phosphate transaminase, EC 2.6.1.16
   D-Fructose 6-phosphate + L-Glutamine → D-Glucosamine 6-phosphate + L-Glutamate  (cytosol)
   Genes: WP_026406644.1

100. Glutamate racemase, EC 5.1.1.3
   D-Glutamate ⇌ L-Glutamate  (cytosol)
   Genes: WP_084436287.1

101. Mannose-1-phosphate guanylyltransferase (GDP), EC 2.7.7.22
   GDP + H+ + D-Mannose 1-phosphate → GDP-D-mannose + Phosphate  (cytosol)
   Genes: WP_026406306.1

102. Myo-inositol 1-phosphatase, EC 3.1.3.25
   H2O + 1D-myo-Inositol 1-phosphate → Myo-Inositol + Phosphate  (cytosol)
   Genes: WP_026408275.1

103. Murein polymerizing transglycosylase
   2 Undecaprenyl-diphospho-N-acetylmuramoyl-(N-acetylglucosamine)-L-ala-D-glu-meso-2,6-diaminopimeloyl-D-ala-D-ala → 2 H+ + Two linked disacharide pentapeptide murein units (uncrosslinked, middle of chain) + 2 Undecaprenyl diphosphate  (extracellular space)
   Genes: WP_051269034.1

104. Murein crosslinking transpeptidase 1A:(A2pm->D-ala) (periplasm)
   Two linked disacharide pentapeptide murein units (uncrosslinked, middle of chain) → D-Alanine + Two disacharide linked murein units, pentapeptide crosslinked tetrapeptide (A2pm->D-ala) (middle of chain)  (extracellular space)
   Genes: WP_051269034.1

105. Murein crosslinking transpeptidase 1B:(A2pm->A2pm) (periplasm)
   Two linked disacharide pentapeptide murein units (uncrosslinked, middle of chain) → D-Alanyl-D-alanine + Two disacharide linked murein units, pentapeptide corsslinked tripeptide (A2pm->A2pm) (middle of chain)  (extracellular space)
   Genes: WP_051269034.1

106. Murein polymerizing transglycosylase 2 (three linked units)
   Two linked disacharide pentapeptide murein units (uncrosslinked, middle of chain) + Undecaprenyl-diphospho-N-acetylmuramoyl-(N-acetylglucosamine)-L-ala-D-glu-meso-2,6-diaminopimeloyl-D-ala-D-ala → H+ + Three linked disacharide pentapeptide murein units (uncrosslinked, middle of chain) + Undecaprenyl diphosphate  (extracellular space)
   Genes: WP_051269034.1

107. Murein crosslinking transpeptidase 1A:(A2pm->D-ala) (periplasm)
   Three linked disacharide pentapeptide murein units (uncrosslinked, middle of chain) → 2 D-Alanine + Three disacharide linked murein units (pentapeptide crosslinked tetrapeptide (A2pm->D-ala) tetrapeptide corsslinked tetrapeptide (A2pm->D-ala)) (middle of chain)  (extracellular space)
   Genes: WP_051269034.1

108. Undecaprenyl-diphosphatase
   H2O + Undecaprenyl diphosphate → H+ + Phosphate + Undecaprenyl phosphate  (cytosol)
   Genes: WP_026407909.1

109. Undecaprenol-phosphate galactosephosphotransferase
   2 H+ + Undecaprenyl phosphate + UDPgalactose → UMP + Undecaprenyl diphosphate galactose  (cytosol)

Genes: WP_051268790.1, WP_026407634.1, WP_026407630.1, WP_034494845.1, WP_026406890.1, WP_034495253.1, WP_026406344.1, WP_026406479.1, WP_026406777.1, WP_026407942.1, WP_026407941.1, WP_026407954.1, WP_026407054.1, WP_026406644.1, WP_084436287.1, WP_026406306.1, WP_051269034.1, WP_026408275.1, WP_026406490.1, WP_034495179.1, WP_026407951.1, WP_026407953.1, WP_026406489.1, WP_026408494.1, WP_026406888.1, WP_026406493.1, WP_026406491.1, WP_034493952.1, WP_026406725.1, WP_026407909.1, WP_026407962.1, WP_034493950.1

Subsystem: Cell Envelope Biosynthesis